creinhardtii_no_underscores (svooss/iSO1949_N_oceanica-GEM): Transport, thylakoid lumen
Organism: Chlamydomonas reinhardtii
18 reactions and 3 genes.

reaction | equation | compartment | EC | gene rule | PMID
ACAROtu: alpha-carotene transport | alpha-Carotene [chloroplast] ⇌ alpha-Carotene [thylakoid Lumen] | several | - | - | -
CAROtu: beta carotene transport (Thylakoid Lumen) | beta-Carotene [thylakoid Lumen] ⇌ beta-Carotene [chloroplast] | several | - | - | -
CHLAtu: chlorophyll a transport, lumen | Chlorophyll a [chloroplast] ⇌ Chlorophyll a [thylakoid Lumen] | several | - | - | -
CHLDBtu: chlorophyllide b transport, lumen | Chlorophyllide b [chloroplast] ⇌ Chlorophyllide b [thylakoid Lumen] | several | - | - | -
GCAROtu: gamma-carotene transport | gamma-Carotene [chloroplast] ⇌ gamma-Carotene [thylakoid Lumen] | several | - | - | -
GGDPtu: Geranylgeranyl diphosphate transport via diffusion, thylakoid lumen | Geranylgeranyl diphosphate [chloroplast] ⇌ Geranylgeranyl diphosphate [thylakoid Lumen] | several | - | - | -
GTHOXtu: oxidized glutathione transport via diffusion, lumen | Oxidized glutathione [chloroplast] ⇌ Oxidized glutathione [thylakoid Lumen] | several | - | - | -
GTHRDtu: reduced glutathione transport via diffusion, lumen | Reduced glutathione [chloroplast] ⇌ Reduced glutathione [thylakoid Lumen] | several | - | - | -
H2Othu: H2O transport by passive diffusion, Thylakoid Lumen | H2O [thylakoid Lumen] ⇌ H2O [chloroplast] | several | - | Cre12.g549300.t1.2 or Cre17.g711250.t1.2 | -
MG2tu: Divalent cation (Mg2+) transport system, thylakoid | Magnesium [chloroplast] ⇌ Magnesium [thylakoid Lumen] | several | - | Cre13.g564650.t1.1 | -
NADPHtu: NADPH transport  by free diffusion, Thylakoid Lumen | NADPH [chloroplast] ⇌ NADPH [thylakoid Lumen] | several | - | - | -
NADPtu: NADP transport  by free diffusion, Thylakoid Lumen | NADP+ [chloroplast] ⇌ NADP+ [thylakoid Lumen] | several | - | - | -
O2trhu: O2 transport (diffusion), Thylakoid Lumen | O2 [chloroplast] ⇌ O2 [thylakoid Lumen] | several | - | - | -
PDPtu: Isopentenyl diphosphate transport via diffusion, thylakoid lumen | Phytyl diphosphate [chloroplast] ⇌ Phytyl diphosphate [thylakoid Lumen] | several | - | - | -
PPItu: Diphosphate transport via diffusion, thylakoid lumen | Diphosphate [chloroplast] ⇌ Diphosphate [thylakoid Lumen] | several | - | - | -
ASCBtu: Ascorbate transport, Thylakoid Lumen | Ascorbate [chloroplast] ⇌ Ascorbate [thylakoid Lumen] | several | - | - | -
CHLDA1tu: chlorophyllide a transport via ABC system, thylakoid lumen | Chlorophyllide a [thylakoid Lumen] + ATP [chloroplast] + H2O [chloroplast] → Chlorophyllide a [chloroplast] + ADP [chloroplast] + Phosphate [chloroplast] + H+ [chloroplast] | several | - | - | -
CHLDA2tu: chlorophyllide a transport via ABC system, thylakoid lumen | Chlorophyllide a [chloroplast] + ATP [chloroplast] + H2O [chloroplast] → Chlorophyllide a [thylakoid Lumen] + ADP [chloroplast] + Phosphate [chloroplast] + H+ [chloroplast] | several | - | - | -